A KEGG organism pathway
Organism: Aneurinibacillus sp. Ricciae_BoGa-3 (Prokaryotes > Bacteria > Bacilli > Aneurinibacillus)
The steps and any description are KEGG's general ones. This genome's genes are matched to them by orthology.
Only part of this genome's gene assignments is listed here. (part 1 of 4)

## Reaction sequence 1 (genes listed for only part of it)
1. 5-Phospho-alpha-D-ribose 1-diphosphate + L-Glutamine <=> 5-Phosphoribosylamine. 5-Phosphoribosylamine + Diphosphate + L-Glutamate <=> L-Glutamine + 5-Phospho-alpha-D-ribose 1-diphosphate + H2O (R01072, EC 2.4.2.14). Catalysed by amidophosphoribosyltransferase: purF (PP175_02280), purF (PP175_03215).
2. 5-Phosphoribosylamine <=> 5'-Phosphoribosylglycinamide. ATP + 5-Phosphoribosylamine + Glycine <=> ADP + Orthophosphate + 5'-Phosphoribosylglycinamide (R04144, EC 6.3.4.13). Catalysed by phosphoribosylamine---glycine ligase: purD (PP175_03235).
3. 5'-Phosphoribosylglycinamide <=> 5'-Phosphoribosyl-N-formylglycinamide. 10-Formyltetrahydrofolate + 5'-Phosphoribosylglycinamide <=> Tetrahydrofolate + 5'-Phosphoribosyl-N-formylglycinamide (R04325, EC 2.1.2.2). Catalysed by phosphoribosylglycinamide formyltransferase 1: purN (PP175_03225). Alternatively: Formate + ATP + 5'-Phosphoribosylglycinamide <=> ADP + Orthophosphate + 5'-Phosphoribosyl-N-formylglycinamide (R06974, EC 6.3.1.21). Catalysed by phosphoribosylglycinamide formyltransferase 2: purT (PP175_14500).
4. 5'-Phosphoribosyl-N-formylglycinamide <=> 2-(Formamido)-N1-(5'-phosphoribosyl)acetamidine. ATP + 5'-Phosphoribosyl-N-formylglycinamide + L-Glutamine + H2O <=> ADP + Orthophosphate + 2-(Formamido)-N1-(5'-phosphoribosyl)acetamidine + L-Glutamate (R04463, EC 6.3.5.3). Catalysed by phosphoribosylformylglycinamidine synthase subunit PurS: purS (PP175_02300), purS (PP175_03200); phosphoribosylformylglycinamidine synthase subunit PurQ / glutaminase: purQ (PP175_03205); phosphoribosylformylglycinamidine synthase subunit PurL: purL (PP175_02310), purL (PP175_03210).
5. 2-(Formamido)-N1-(5'-phosphoribosyl)acetamidine <=> Aminoimidazole ribotide. ATP + 2-(Formamido)-N1-(5'-phosphoribosyl)acetamidine <=> ADP + Orthophosphate + Aminoimidazole ribotide (R04208, EC 6.3.3.1). Catalysed by phosphoribosylformylglycinamidine cyclo-ligase: purM (PP175_03220).
6. Aminoimidazole ribotide <=> 5-Carboxyamino-1-(5-phospho-D-ribosyl)imidazole. ATP + Aminoimidazole ribotide + HCO3- <=> ADP + Orthophosphate + 5-Carboxyamino-1-(5-phospho-D-ribosyl)imidazole (R07404, EC 6.3.4.18). Catalysed by 5-(carboxyamino)imidazole ribonucleotide synthase: purK (PP175_02290), purK (PP175_03185).
7. 5-Carboxyamino-1-(5-phospho-D-ribosyl)imidazole <=> 1-(5-Phospho-D-ribosyl)-5-amino-4-imidazolecarboxylate (R07405, EC 5.4.99.18). Catalysed by 5-(carboxyamino)imidazole ribonucleotide mutase: purE (PP175_02285), purE (PP175_03180).
8. 1-(5-Phospho-D-ribosyl)-5-amino-4-imidazolecarboxylate <=> 1-(5'-Phosphoribosyl)-5-amino-4-(N-succinocarboxamide)-imidazole. Reaction R04591.
9. 1-(5'-Phosphoribosyl)-5-amino-4-(N-succinocarboxamide)-imidazole <=> 1-(5'-Phosphoribosyl)-5-amino-4-imidazolecarboxamide. 1-(5'-Phosphoribosyl)-5-amino-4-(N-succinocarboxamide)-imidazole <=> Fumarate + 1-(5'-Phosphoribosyl)-5-amino-4-imidazolecarboxamide (R04559, EC 4.3.2.2). Catalysed by adenylosuccinate lyase: purB (PP175_03190).
10. 1-(5'-Phosphoribosyl)-5-amino-4-imidazolecarboxamide <=> 1-(5'-Phosphoribosyl)-5-formamido-4-imidazolecarboxamide. 10-Formyltetrahydrofolate + 1-(5'-Phosphoribosyl)-5-amino-4-imidazolecarboxamide <=> Tetrahydrofolate + 1-(5'-Phosphoribosyl)-5-formamido-4-imidazolecarboxamide (R04560, EC 2.1.2.3). Catalysed by phosphoribosylaminoimidazolecarboxamide formyltransferase / IMP cyclohydrolase: purH (PP175_03230).
11. 1-(5'-Phosphoribosyl)-5-formamido-4-imidazolecarboxamide <=> IMP. IMP + H2O <=> 1-(5'-Phosphoribosyl)-5-formamido-4-imidazolecarboxamide (R01127, EC 3.5.4.10). Catalysed by phosphoribosylaminoimidazolecarboxamide formyltransferase / IMP cyclohydrolase: purH.

## Reaction sequence 2 (genes listed for only part of it)
1. Pyruvate <=> (S)-2-Acetolactate. (S)-2-Acetolactate + CO2 <=> 2 Pyruvate (R00226, EC 2.2.1.6). Catalysed by acetolactate synthase I/III small subunit: ilvN (PP175_20945).
2. (S)-2-Acetolactate <=> 3-Hydroxy-3-methyl-2-oxobutanoic acid (R05071, EC 1.1.1.86). Catalysed by ketol-acid reductoisomerase: ilvC (PP175_20940).
3. 3-Hydroxy-3-methyl-2-oxobutanoic acid => (R)-2,3-Dihydroxy-3-methylbutanoate. (R)-2,3-Dihydroxy-3-methylbutanoate + NADP+ <=> 3-Hydroxy-3-methyl-2-oxobutanoic acid + NADPH + H+ (R04440, EC 1.1.1.86). Catalysed by ketol-acid reductoisomerase: ilvC.
  Alternative to steps 2-3: (S)-2-Acetolactate => (R)-2,3-Dihydroxy-3-methylbutanoate. (R)-2,3-Dihydroxy-3-methylbutanoate + NADP+ <=> (S)-2-Acetolactate + NADPH + H+ (R04439, EC 1.1.1.86). Catalysed by ketol-acid reductoisomerase: ilvC.
4. (R)-2,3-Dihydroxy-3-methylbutanoate <=> 3-Methyl-2-oxobutanoic acid. Reaction R04441.
5. 3-Methyl-2-oxobutanoic acid <=> L-Valine. Reaction R01214.
6. New starting compound: 2-Oxobutanoate <=> (S)-2-Aceto-2-hydroxybutanoate. Pyruvate + 2-Oxobutanoate <=> (S)-2-Aceto-2-hydroxybutanoate + CO2 (R08648, EC 2.2.1.6). Catalysed by acetolactate synthase I/III small subunit: ilvN.
7. (S)-2-Aceto-2-hydroxybutanoate <=> (R)-3-Hydroxy-3-methyl-2-oxopentanoate (R05069, EC 1.1.1.86). Catalysed by ketol-acid reductoisomerase: ilvC.
8. (R)-3-Hydroxy-3-methyl-2-oxopentanoate => (R)-2,3-Dihydroxy-3-methylpentanoate. (R)-2,3-Dihydroxy-3-methylpentanoate + NADP+ <=> (R)-3-Hydroxy-3-methyl-2-oxopentanoate + NADPH + H+ (R05068, EC 1.1.1.86). Catalysed by ketol-acid reductoisomerase: ilvC.
9. (R)-2,3-Dihydroxy-3-methylpentanoate <=> (S)-3-Methyl-2-oxopentanoic acid. Reaction R05070.
10. (S)-3-Methyl-2-oxopentanoic acid <=> L-Isoleucine. Reaction R02199.

## Reaction sequence 3 (genes listed for only part of it)
1. L-Methionine <=> S-Adenosyl-L-methionine. Orthophosphate + Diphosphate + S-Adenosyl-L-methionine <=> ATP + L-Methionine + H2O (R00177, EC 2.5.1.6). Catalysed by S-adenosylmethionine synthetase: metK (PP175_23490).
2. S-Adenosyl-L-methionine <=> S-Adenosylmethioninamine. S-Adenosyl-L-methionine + H+ <=> S-Adenosylmethioninamine + CO2 (R00178, EC 4.1.1.50). Catalysed by S-adenosylmethionine decarboxylase: speD (PP175_13550), speD (PP175_17085).
3. S-Adenosylmethioninamine <=> 5'-Methylthioadenosine. S-Adenosylmethioninamine + Putrescine <=> 5'-Methylthioadenosine + Spermidine (R01920, EC 2.5.1.16). Catalysed by spermidine synthase: speE (PP175_24410).
4. 5'-Methylthioadenosine <=> 5-Methylthio-D-ribose. Reaction R01401.
5. 5-Methylthio-D-ribose <=> S-Methyl-5-thio-D-ribose 1-phosphate. ATP + 5-Methylthio-D-ribose <=> ADP + S-Methyl-5-thio-D-ribose 1-phosphate (R04143, EC 2.7.1.100). Catalysed by 5-methylthioribose kinase: mtnK (PP175_06820).
  Alternative to steps 4-5: 5'-Methylthioadenosine <=> S-Methyl-5-thio-D-ribose 1-phosphate. 5'-Methylthioadenosine + Orthophosphate <=> Adenine + S-Methyl-5-thio-D-ribose 1-phosphate (R01402, EC 2.4.2.28). Catalysed by purine-nucleoside/S-methyl-5'-thioadenosine phosphorylase / adenosine deaminase: pgeF (PP175_16830).
6. S-Methyl-5-thio-D-ribose 1-phosphate <=> S-Methyl-5-thio-D-ribulose 1-phosphate (R04420, EC 5.3.1.23). Catalysed by methylthioribose-1-phosphate isomerase: mtnA (PP175_06815).
7. S-Methyl-5-thio-D-ribulose 1-phosphate <=> 2,3-Diketo-5-methylthiopentyl-1-phosphate. Reaction R07392.
8. 2,3-Diketo-5-methylthiopentyl-1-phosphate <=> 2-Hydroxy-3-keto-5-methylthiopentenyl-1-phosphate. Reaction R07393.
9. 2-Hydroxy-3-keto-5-methylthiopentenyl-1-phosphate <=> 1,2-Dihydroxy-5-(methylthio)pent-1-en-3-one. Reaction R07394.
10. 1,2-Dihydroxy-5-(methylthio)pent-1-en-3-one <=> 4-Methylthio-2-oxobutanoic acid. 1,2-Dihydroxy-5-(methylthio)pent-1-en-3-one + Oxygen <=> 4-Methylthio-2-oxobutanoic acid + Formate (R07364, EC 1.13.11.54). Catalysed by 1,2-dihydroxy-3-keto-5-methylthiopentene dioxygenase: PP175_06840.
11. 4-Methylthio-2-oxobutanoic acid => L-Methionine. L-Glutamine + 4-Methylthio-2-oxobutanoic acid <=> 2-Oxoglutaramate + L-Methionine (R12507, EC 2.6.1.117). Catalysed by L-glutamine---4-(methylsulfanyl)-2-oxobutanoate aminotransferase: PP175_06860.

## Reaction sequence 4
1. Oxaloacetate + Acetyl-CoA <=> Citrate. Citrate + CoA <=> Acetyl-CoA + H2O + Oxaloacetate (R00351, EC 2.3.3.5). Catalysed by 2-methylcitrate synthase: citZ (PP175_06085).
2. Citrate <=> Isocitrate. Citrate <=> cis-Aconitate + H2O (R01325, EC 4.2.1.3). Catalysed by aconitate hydratase A / 2-methylisocitrate dehydratase: acnA (PP175_22230), acnA (PP175_22460). Then: Isocitrate <=> cis-Aconitate + H2O (R01900, EC 4.2.1.3). Catalysed by aconitate hydratase A / 2-methylisocitrate dehydratase: acnA. Alternatively: Citrate <=> Isocitrate (R01324, EC 4.2.1.3). Catalysed by aconitate hydratase A / 2-methylisocitrate dehydratase: acnA.
3. Isocitrate <=> 2-Oxoglutarate. Isocitrate + NADP+ <=> Oxalosuccinate + NADPH + H+ (R01899, EC 1.1.1.42). Catalysed by isocitrate dehydrogenase: icd (PP175_06090). Then: Oxalosuccinate <=> 2-Oxoglutarate + CO2 (R00268, EC 1.1.1.42). Catalysed by isocitrate dehydrogenase: icd. Alternatively: Isocitrate + NADP+ <=> 2-Oxoglutarate + CO2 + NADPH + H+ (R00267, EC 1.1.1.42). Catalysed by isocitrate dehydrogenase: icd.

## Reaction sequence 5 (genes listed for only part of it)
1. 2-Oxoglutarate + Enzyme N6-(lipoyl)lysine => [Dihydrolipoyllysine-residue succinyltransferase] S-succinyldihydrolipoyllysine. Reaction R00621 then R03316 or R01700.
2. [Dihydrolipoyllysine-residue succinyltransferase] S-succinyldihydrolipoyllysine => Succinyl-CoA + Enzyme N6-(dihydrolipoyl)lysine. Succinyl-CoA + Enzyme N6-(dihydrolipoyl)lysine <=> CoA + [Dihydrolipoyllysine-residue succinyltransferase] S-succinyldihydrolipoyllysine (R02570, EC 2.3.1.61). Catalysed by 2-oxoglutarate dehydrogenase E2 component (dihydrolipoamide succinyltransferase): odhB (PP175_24920).
3. Enzyme N6-(dihydrolipoyl)lysine <=> Enzyme N6-(lipoyl)lysine. Enzyme N6-(dihydrolipoyl)lysine + NAD+ <=> Enzyme N6-(lipoyl)lysine + NADH + H+ (R07618, EC 1.8.1.4). Catalysed by dihydrolipoyl dehydrogenase: lpdA (PP175_08500), lpdA (PP175_12390), lpdA (PP175_19680).
  Alternative to steps 1-2: 2-Oxoglutarate <=> Succinyl-CoA. 2 Reduced ferredoxin + Succinyl-CoA + CO2 + 2 H+ <=> 2 Oxidized ferredoxin + 2-Oxoglutarate + CoA (R01197, EC 1.2.7.11, 1.2.7.3). Catalysed by 2-oxoglutarate/2-oxoacid ferredoxin oxidoreductase subunit beta: PP175_09685.
4. Succinyl-CoA <=> Succinate. ATP + Succinate + CoA <=> ADP + Orthophosphate + Succinyl-CoA (R00405, EC 6.2.1.5). Catalysed by succinyl-CoA synthetase alpha subunit: sucD (PP175_15935); succinyl-CoA synthetase beta subunit: sucC (PP175_15940). Alternatively: Succinyl-CoA + Acetate <=> Acetyl-CoA + Succinate (R10343, EC 2.8.3.18). Catalysed by succinyl-CoA:acetate CoA-transferase: PP175_15280.
5. Succinate <=> Fumarate. Quinone + Succinate <=> Hydroquinone + Fumarate (R02164, EC 1.3.5.1). Catalysed by succinate dehydrogenase flavoprotein subunit: sdhA (PP175_10790), sdhA (PP175_20595); succinate dehydrogenase iron-sulfur subunit: sdhB (PP175_10795), sdhB (PP175_20590).
6. Fumarate <=> (S)-Malate. (S)-Malate <=> Fumarate + H2O (R01082, EC 4.2.1.2). Catalysed by fumarate hydratase subunit alpha: PP175_10800.
7. (S)-Malate <=> Oxaloacetate. (S)-Malate + NAD+ <=> Oxaloacetate + NADH + H+ (R00342, EC 1.1.1.37). Catalysed by malate dehydrogenase: mdh (PP175_06095), mdh (PP175_14215).

## Reaction sequence 6 (genes listed for only part of it)
1. Oxaloacetate <=> Phosphoenolpyruvate. ATP + Oxaloacetate <=> ADP + Phosphoenolpyruvate + CO2 (R00341, EC 4.1.1.49). Catalysed by phosphoenolpyruvate carboxykinase (ATP): pckA (PP175_06595).
2. Phosphoenolpyruvate <=> 2-Phospho-D-glycerate. 2-Phospho-D-glycerate <=> Phosphoenolpyruvate + H2O (R00658, EC 4.2.1.11). Catalysed by enolase 1/2/3: eno (PP175_22890).
3. 2-Phospho-D-glycerate <=> 3-Phospho-D-glycerate (R01518, EC 5.4.2.12). Catalysed by 2,3-bisphosphoglycerate-independent phosphoglycerate mutase: gpmI (PP175_22895).
4. 3-Phospho-D-glycerate <=> 3-Phospho-D-glyceroyl phosphate. Reaction R01512.
5. 3-Phospho-D-glyceroyl phosphate <=> D-Glyceraldehyde 3-phosphate. D-Glyceraldehyde 3-phosphate + Orthophosphate + NAD+ <=> 3-Phospho-D-glyceroyl phosphate + NADH + H+ (R01061, EC 1.2.1.12). Catalysed by glyceraldehyde 3-phosphate dehydrogenase (phosphorylating): gap (PP175_22910).
6. D-Glyceraldehyde 3-phosphate <=> Glycerone phosphate (R01015, EC 5.3.1.1). Catalysed by triosephosphate isomerase (TIM): tpiA (PP175_22900).
7. Glycerone phosphate + D-Glyceraldehyde 3-phosphate <=> D-Fructose 1,6-bisphosphate. D-Fructose 1,6-bisphosphate <=> Glycerone phosphate + D-Glyceraldehyde 3-phosphate (R01068, EC 4.1.2.13). Catalysed by fructose-bisphosphate aldolase, class II: fba (PP175_24340).
8. D-Fructose 1,6-bisphosphate <=> D-Fructose 6-phosphate. D-Fructose 1,6-bisphosphate + H2O <=> D-Fructose 6-phosphate + Orthophosphate (R00762, EC 3.1.3.11). Catalysed by fructose-1,6-bisphosphatase II: glpX (PP175_07595), glpX (PP175_24325).

## Reaction sequence 7 (genes listed for only part of it)
1. alpha-D-Glucose <=> alpha-D-Glucose 6-phosphate. Reaction R01786 or R02189 or R09085.
2. alpha-D-Glucose 6-phosphate <=> D-Fructose 6-phosphate. Reaction R13199.
3. D-Fructose 6-phosphate <=> D-Fructose 1,6-bisphosphate. ATP + D-Fructose 6-phosphate <=> ADP + D-Fructose 1,6-bisphosphate (R00756, EC 2.7.1.11). Catalysed by 6-phosphofructokinase 1: pfkA (PP175_08090).
4. D-Fructose 1,6-bisphosphate <=> Glycerone phosphate + D-Glyceraldehyde 3-phosphate. Reaction R01068 (fba), as in step 7 of reaction sequence 6.
5. Glycerone phosphate <=> D-Glyceraldehyde 3-phosphate. Reaction R01015 (tpiA), as in step 6 of reaction sequence 6.
6. D-Glyceraldehyde 3-phosphate <=> 3-Phospho-D-glyceroyl phosphate. Reaction R01061 (gap), as in step 5 of reaction sequence 6.
7. 3-Phospho-D-glyceroyl phosphate <=> 3-Phospho-D-glycerate. Reaction R01512.
8. 3-Phospho-D-glycerate <=> 2-Phospho-D-glycerate. Reaction R01518 (gpmI), as in step 3 of reaction sequence 6.
9. 2-Phospho-D-glycerate <=> Phosphoenolpyruvate. Reaction R00658 (eno), as in step 2 of reaction sequence 6.
10. Phosphoenolpyruvate <=> Pyruvate. ATP + Pyruvate <=> ADP + Phosphoenolpyruvate (R00200, EC 2.7.1.40). Catalysed by pyruvate kinase: pyk (PP175_06060).

## Reaction sequence 8 (genes listed for only part of it)
1. D-Glyceraldehyde 3-phosphate + Pyruvate <=> 1-Deoxy-D-xylulose 5-phosphate. Pyruvate + D-Glyceraldehyde 3-phosphate <=> 1-Deoxy-D-xylulose 5-phosphate + CO2 (R05636, EC 2.2.1.7). Catalysed by 1-deoxy-D-xylulose-5-phosphate synthase: dxs (PP175_17220).
2. 1-Deoxy-D-xylulose 5-phosphate <=> 2-C-Methyl-D-erythritol 4-phosphate. Reaction R05688.
3. 2-C-Methyl-D-erythritol 4-phosphate <=> 4-(Cytidine 5'-diphospho)-2-C-methyl-D-erythritol. 2-C-Methyl-D-erythritol 4-phosphate + CTP <=> 4-(Cytidine 5'-diphospho)-2-C-methyl-D-erythritol + Diphosphate (R05633, EC 2.7.7.60). Catalysed by 2-C-methyl-D-erythritol 4-phosphate cytidylyltransferase: ispD (PP175_01020).
4. 4-(Cytidine 5'-diphospho)-2-C-methyl-D-erythritol <=> 2-Phospho-4-(cytidine 5'-diphospho)-2-C-methyl-D-erythritol. 4-(Cytidine 5'-diphospho)-2-C-methyl-D-erythritol + ATP <=> 2-Phospho-4-(cytidine 5'-diphospho)-2-C-methyl-D-erythritol + ADP (R05634, EC 2.7.1.148). Catalysed by 4-diphosphocytidyl-2-C-methyl-D-erythritol kinase: ispE (PP175_00760).
5. 2-Phospho-4-(cytidine 5'-diphospho)-2-C-methyl-D-erythritol <=> 2-C-Methyl-D-erythritol 2,4-cyclodiphosphate. 2-Phospho-4-(cytidine 5'-diphospho)-2-C-methyl-D-erythritol <=> 2-C-Methyl-D-erythritol 2,4-cyclodiphosphate + CMP (R05637, EC 4.6.1.12). Catalysed by 2-C-methyl-D-erythritol 2,4-cyclodiphosphate synthase: ispF (PP175_01025).
6. 2-C-Methyl-D-erythritol 2,4-cyclodiphosphate <=> 1-Hydroxy-2-methyl-2-butenyl 4-diphosphate. 2-C-Methyl-D-erythritol 2,4-cyclodiphosphate + 2 Reduced ferredoxin <=> 1-Hydroxy-2-methyl-2-butenyl 4-diphosphate + H2O + 2 Oxidized ferredoxin (R08689, EC 1.17.7.1). Catalysed by (E)-4-hydroxy-3-methylbut-2-enyl-diphosphate synthase: ispG (PP175_13520). Alternatively: 1-Hydroxy-2-methyl-2-butenyl 4-diphosphate + H2O + Oxidized flavodoxin <=> 2-C-Methyl-D-erythritol 2,4-cyclodiphosphate + Reduced flavodoxin (R10859, EC 1.17.7.3). Catalysed by (E)-4-hydroxy-3-methylbut-2-enyl-diphosphate synthase: ispG.
7. 1-Hydroxy-2-methyl-2-butenyl 4-diphosphate <=> Isopentenyl diphosphate. Reaction R05884.
8. Isopentenyl diphosphate <=> Dimethylallyl diphosphate (R01123, EC 5.3.3.2). Catalysed by isopentenyl-diphosphate Delta-isomerase: fni (PP175_09205).

## Reaction sequence 9
1. D-Fructose 6-phosphate <=> D-Glucosamine 6-phosphate. L-Glutamine + D-Fructose 6-phosphate <=> L-Glutamate + D-Glucosamine 6-phosphate (R00768, EC 2.6.1.16). Catalysed by glutamine---fructose-6-phosphate transaminase (isomerizing): glmS (PP175_01980), glmS (PP175_10090).
2. D-Glucosamine 6-phosphate <=> alpha-D-Glucosamine 1-phosphate. alpha-D-Glucosamine 1-phosphate <=> D-Glucosamine 6-phosphate (R02060, EC 5.4.2.10). Catalysed by phosphoglucosamine mutase: glmM (PP175_01960), glmM (PP175_17645).
3. alpha-D-Glucosamine 1-phosphate <=> N-Acetyl-alpha-D-glucosamine 1-phosphate. Acetyl-CoA + alpha-D-Glucosamine 1-phosphate <=> CoA + N-Acetyl-alpha-D-glucosamine 1-phosphate (R05332, EC 2.3.1.157). Catalysed by bifunctional UDP-N-acetylglucosamine pyrophosphorylase / glucosamine-1-phosphate N-acetyltransferase: glmU (PP175_00780).
4. N-Acetyl-alpha-D-glucosamine 1-phosphate <=> UDP-N-acetyl-alpha-D-glucosamine. UTP + N-Acetyl-alpha-D-glucosamine 1-phosphate <=> Diphosphate + UDP-N-acetyl-alpha-D-glucosamine (R00416, EC 2.7.7.23). Catalysed by bifunctional UDP-N-acetylglucosamine pyrophosphorylase / glucosamine-1-phosphate N-acetyltransferase: glmU.
5. UDP-N-acetyl-alpha-D-glucosamine <=> UDP-N-acetyl-3-(1-carboxyvinyl)-D-glucosamine. Phosphoenolpyruvate + UDP-N-acetyl-alpha-D-glucosamine <=> UDP-N-acetyl-3-(1-carboxyvinyl)-D-glucosamine + Orthophosphate (R00660, EC 2.5.1.7). Catalysed by UDP-N-acetylglucosamine 1-carboxyvinyltransferase: murA (PP175_16920), PP175_24330.
6. UDP-N-acetyl-3-(1-carboxyvinyl)-D-glucosamine <=> UDP-N-acetylmuramate. UDP-N-acetylmuramate + NAD+ <=> UDP-N-acetyl-3-(1-carboxyvinyl)-D-glucosamine + NADH + H+ (R03191, EC 1.3.1.98). Catalysed by UDP-N-acetylmuramate dehydrogenase: murB (PP175_16925). Alternatively: UDP-N-acetylmuramate + NADP+ <=> UDP-N-acetyl-3-(1-carboxyvinyl)-D-glucosamine + NADPH + H+ (R03192, EC 1.3.1.98). Catalysed by UDP-N-acetylmuramate dehydrogenase: murB.

## Reaction sequence 10
1. Acetyl-CoA + Oxaloacetate <=> Citrate. Reaction R00351 (citZ), as in step 1 of reaction sequence 4.
2. Citrate <=> cis-Aconitate. Reaction R01325 (acnA), as in step 2 of reaction sequence 4.
3. cis-Aconitate <=> Isocitrate. Reaction R01900 (acnA), as in step 2 of reaction sequence 4.
4. Isocitrate <=> Glyoxylate. Isocitrate <=> Succinate + Glyoxylate (R00479, EC 4.1.3.1). Catalysed by isocitrate/methylisocitrate lyase: aceA (PP175_04325).
5. Acetyl-CoA + Glyoxylate <=> (S)-Malate. (S)-Malate + CoA <=> Acetyl-CoA + H2O + Glyoxylate (R00472, EC 2.3.3.9). Catalysed by malate synthase: aceB (PP175_04320).
6. (S)-Malate <=> Oxaloacetate. Reaction R00342 (mdh), as in step 7 of reaction sequence 5.

## Reaction sequence 11 (genes listed for only part of it)
1. L-Aspartate <=> 4-Phospho-L-aspartate. Reaction R00480.
2. 4-Phospho-L-aspartate <=> L-Aspartate 4-semialdehyde. Reaction R02291.
3. L-Aspartate 4-semialdehyde <=> (2S,4S)-4-Hydroxy-2,3,4,5-tetrahydrodipicolinate. L-Aspartate 4-semialdehyde + Pyruvate <=> (2S,4S)-4-Hydroxy-2,3,4,5-tetrahydrodipicolinate + H2O (R10147, EC 4.3.3.7). Catalysed by 4-hydroxy-tetrahydrodipicolinate synthase: dapA (PP175_15565).
4. (2S,4S)-4-Hydroxy-2,3,4,5-tetrahydrodipicolinate <=> 2,3,4,5-Tetrahydrodipicolinate. 2,3,4,5-Tetrahydrodipicolinate + NAD+ + H2O <=> (2S,4S)-4-Hydroxy-2,3,4,5-tetrahydrodipicolinate + NADH + H+ (R04198, EC 1.17.1.8). Catalysed by 4-hydroxy-tetrahydrodipicolinate reductase: dapB (PP175_09430). Alternatively: 2,3,4,5-Tetrahydrodipicolinate + NADP+ + H2O <=> (2S,4S)-4-Hydroxy-2,3,4,5-tetrahydrodipicolinate + NADPH + H+ (R04199, EC 1.17.1.8). Catalysed by 4-hydroxy-tetrahydrodipicolinate reductase: dapB.
5. 2,3,4,5-Tetrahydrodipicolinate <=> N-Acetyl-L-2-amino-6-oxopimelate. 2,3,4,5-Tetrahydrodipicolinate + Acetyl-CoA + H2O <=> N-Acetyl-L-2-amino-6-oxopimelate + CoA (R04364, EC 2.3.1.89). Catalysed by tetrahydrodipicolinate N-acetyltransferase: dapD (PP175_22505).
6. N-Acetyl-L-2-amino-6-oxopimelate <=> N6-Acetyl-LL-2,6-diaminoheptanedioate. Reaction R04467.
7. N6-Acetyl-LL-2,6-diaminoheptanedioate <=> LL-2,6-Diaminoheptanedioate. Reaction R02733.
8. LL-2,6-Diaminoheptanedioate <=> meso-2,6-Diaminoheptanedioate (R02735, EC 5.1.1.7). Catalysed by diaminopimelate epimerase: dapF (PP175_16720).
9. meso-2,6-Diaminoheptanedioate <=> L-Lysine. meso-2,6-Diaminoheptanedioate <=> L-Lysine + CO2 (R00451, EC 4.1.1.20). Catalysed by diaminopimelate decarboxylase: lysA (PP175_08895).

## Reaction sequence 12 (genes listed for only part of it)
1. GTP <=> Formamidopyrimidine nucleoside triphosphate. GTP + H2O <=> Formamidopyrimidine nucleoside triphosphate (R00428, EC 3.5.4.16). Catalysed by GTP cyclohydrolase IA: folE (PP175_07780), folE (PP175_09255).
2. Formamidopyrimidine nucleoside triphosphate <=> 2,5-Diaminopyrimidine nucleoside triphosphate. Formamidopyrimidine nucleoside triphosphate + H2O <=> 2,5-Diaminopyrimidine nucleoside triphosphate + Formate (R05046, EC 3.5.4.16). Catalysed by GTP cyclohydrolase IA: folE.
3. 2,5-Diaminopyrimidine nucleoside triphosphate <=> 2,5-Diamino-6-(5'-triphosphoryl-3',4'-trihydroxy-2'-oxopentyl)-amino-4-oxopyrimidine (R05048, EC 3.5.4.16). Catalysed by GTP cyclohydrolase IA: folE.
4. 2,5-Diamino-6-(5'-triphosphoryl-3',4'-trihydroxy-2'-oxopentyl)-amino-4-oxopyrimidine <=> 7,8-Dihydroneopterin 3'-triphosphate. 7,8-Dihydroneopterin 3'-triphosphate + H2O <=> 2,5-Diamino-6-(5'-triphosphoryl-3',4'-trihydroxy-2'-oxopentyl)-amino-4-oxopyrimidine (R04639, EC 3.5.4.16). Catalysed by GTP cyclohydrolase IA: folE.
5. 7,8-Dihydroneopterin 3'-triphosphate <=> 6-Carboxy-5,6,7,8-tetrahydropterin. Reaction R09959.
6. 6-Carboxy-5,6,7,8-tetrahydropterin <=> 7-Carboxy-7-carbaguanine. Reaction R10002.
7. 7-Carboxy-7-carbaguanine <=> 7-Cyano-7-carbaguanine. 2 ATP + Ammonia + 7-Carboxy-7-carbaguanine <=> 2 AMP + 2 Diphosphate + 7-Cyano-7-carbaguanine (R09978, EC 6.3.4.20). Catalysed by 7-cyano-7-deazaguanine synthase: queC (PP175_07045).
8. 7-Cyano-7-carbaguanine <=> 7-Aminomethyl-7-carbaguanine. 7-Aminomethyl-7-carbaguanine + 2 NADP+ <=> 7-Cyano-7-carbaguanine + 2 NADPH + 2 H+ (R07605, EC 1.7.1.13). Catalysed by 7-cyano-7-deazaguanine reductase: queF (PP175_07050).

## Reaction sequence 13
1. IMP <=> Xanthosine 5'-phosphate. IMP + NAD+ + H2O <=> Xanthosine 5'-phosphate + NADH + H+ (R01130, EC 1.1.1.205). Catalysed by IMP dehydrogenase: guaB (PP175_00065).
2. Xanthosine 5'-phosphate <=> GMP. ATP + Xanthosine 5'-phosphate + Ammonia <=> AMP + Diphosphate + GMP (R01230, EC 6.3.5.2). Catalysed by GMP synthase (glutamine-hydrolysing): guaA (PP175_03150). Alternatively: ATP + Xanthosine 5'-phosphate + L-Glutamine + H2O <=> AMP + Diphosphate + GMP + L-Glutamate (R01231, EC 6.3.5.2). Catalysed by GMP synthase (glutamine-hydrolysing): guaA.
3. GMP <=> GDP. ATP + GMP <=> ADP + GDP (R00332, EC 2.7.4.8). Catalysed by guanylate kinase: PP175_11945.
4. GDP <=> GTP. ATP + GDP <=> ADP + GTP (R00330, EC 2.7.4.6). Catalysed by nucleoside-diphosphate kinase: ndk (PP175_09285).

## Reaction sequence 14
1. D-Fructose 6-phosphate + D-Glyceraldehyde 3-phosphate <=> D-Erythrose 4-phosphate + D-Xylulose 5-phosphate (R01067, EC 2.2.1.1). Catalysed by transketolase: tkt (PP175_07615), tkt (PP175_11930).
2. D-Erythrose 4-phosphate + D-Fructose 6-phosphate <=> Sedoheptulose 7-phosphate + D-Glyceraldehyde 3-phosphate. Sedoheptulose 7-phosphate + D-Glyceraldehyde 3-phosphate <=> D-Erythrose 4-phosphate + D-Fructose 6-phosphate (R08575, EC 2.2.1.2). Catalysed by transaldolase: fsa (PP175_07625), fsa (PP175_24335).
3. Sedoheptulose 7-phosphate + D-Glyceraldehyde 3-phosphate <=> D-Ribose 5-phosphate + D-Xylulose 5-phosphate (R01641, EC 2.2.1.1). Catalysed by transketolase: tkt.
4. D-Xylulose 5-phosphate <=> D-Ribulose 5-phosphate. D-Ribulose 5-phosphate <=> D-Xylulose 5-phosphate (R01529, EC 5.1.3.1). Catalysed by ribulose-phosphate 3-epimerase: rpe (PP175_16650).
5. D-Ribulose 5-phosphate <=> D-Ribose 5-phosphate. D-Ribose 5-phosphate <=> D-Ribulose 5-phosphate (R01056, EC 5.3.1.6). Catalysed by ribose 5-phosphate isomerase A: rpiA (PP175_07605); ribose 5-phosphate isomerase B: rpiB (PP175_24245).

## Reaction sequence 15
1. Pimeloyl-[acyl-carrier protein] <=> 8-Amino-7-oxononanoate. Pimeloyl-[acyl-carrier protein] + L-Alanine <=> 8-Amino-7-oxononanoate + Acyl-carrier protein + CO2 (R10124, EC 2.3.1.47). Catalysed by 8-amino-7-oxononanoate synthase: bioF (PP175_04640).
2. New starting compound: Pimeloyl-CoA <=> 8-Amino-7-oxononanoate. Pimeloyl-CoA + L-Alanine <=> 8-Amino-7-oxononanoate + CoA + CO2 (R03210, EC 2.3.1.47). Catalysed by 8-amino-7-oxononanoate synthase: bioF.
3. 8-Amino-7-oxononanoate <=> 7,8-Diaminononanoate. S-Adenosyl-L-methionine + 8-Amino-7-oxononanoate <=> S-Adenosyl-4-methylthio-2-oxobutanoate + 7,8-Diaminononanoate (R03231, EC 2.6.1.62). Catalysed by adenosylmethionine---8-amino-7-oxononanoate aminotransferase: bioA (PP175_04635).
4. 7,8-Diaminononanoate <=> Dethiobiotin. ATP + 7,8-Diaminononanoate + CO2 <=> ADP + Orthophosphate + Dethiobiotin (R03182, EC 6.3.3.3). Catalysed by dethiobiotin synthetase: bioD (PP175_04645).
5. Dethiobiotin <=> Biotin. Dethiobiotin + Sulfur donor + 2 S-Adenosyl-L-methionine + 2 e- + 2 H+ <=> Biotin + 2 L-Methionine + 2 5'-Deoxyadenosine (R01078, EC 2.8.1.6). Catalysed by biotin synthase: bioB (PP175_20575).

## Reaction sequence 16 (genes listed for only part of it)
1. UDP <=> dUDP. Reaction R02018.
2. dUDP <=> dUTP. ATP + dUDP <=> ADP + dUTP (R02331, EC 2.7.4.6). Catalysed by nucleoside-diphosphate kinase: ndk.
3. dUTP <=> dUMP. dUTP + H2O <=> dUMP + Diphosphate (R02100, EC 3.6.1.23). Catalysed by dUTP diphosphatase: dut (PP175_15600).
4. dUMP <=> dTMP. dUMP + 5,10-Methylenetetrahydrofolate <=> Dihydrofolate + dTMP (R02101, EC 2.1.1.45). Catalysed by thymidylate synthase: PP175_28425.
5. dTMP <=> dTDP. ATP + dTMP <=> ADP + dTDP (R02094, EC 2.7.4.9). Catalysed by dTMP kinase: tmk (PP175_00680).
6. dTDP <=> dTTP. ATP + dTDP <=> ADP + dTTP (R02093, EC 2.7.4.6). Catalysed by nucleoside-diphosphate kinase: ndk.

## Reaction sequence 17 (genes listed for only part of it)
1. Phosphoenolpyruvate + D-Erythrose 4-phosphate <=> 2-Dehydro-3-deoxy-D-arabino-heptonate 7-phosphate. Reaction R01826.
2. 2-Dehydro-3-deoxy-D-arabino-heptonate 7-phosphate <=> 3-Dehydroquinate. 2-Dehydro-3-deoxy-D-arabino-heptonate 7-phosphate <=> 3-Dehydroquinate + Orthophosphate (R03083, EC 4.2.3.4). Catalysed by 3-dehydroquinate synthase: aroB (PP175_09310).
3. 3-Dehydroquinate <=> 3-Dehydroshikimate. 3-Dehydroquinate <=> 3-Dehydroshikimate + H2O (R03084, EC 4.2.1.10). Catalysed by 3-dehydroquinate dehydratase II: aroQ (PP175_17340), aroQ (PP175_17875).
4. 3-Dehydroshikimate <=> Shikimate. Reaction R02413.
5. Shikimate <=> Shikimate 3-phosphate. Reaction R02412.
6. Shikimate 3-phosphate <=> 5-O-(1-Carboxyvinyl)-3-phosphoshikimate. Phosphoenolpyruvate + Shikimate 3-phosphate <=> Orthophosphate + 5-O-(1-Carboxyvinyl)-3-phosphoshikimate (R03460, EC 2.5.1.19). Catalysed by 3-phosphoshikimate 1-carboxyvinyltransferase: aroA (PP175_09360).
7. 5-O-(1-Carboxyvinyl)-3-phosphoshikimate <=> Chorismate. 5-O-(1-Carboxyvinyl)-3-phosphoshikimate <=> Chorismate + Orthophosphate (R01714, EC 4.2.3.5). Catalysed by chorismate synthase: aroC (PP175_09305).

## Reaction sequence 18
1. D-Ribulose 5-phosphate + Formaldehyde <=> D-arabino-Hex-3-ulose 6-phosphate (R05338, EC 4.1.2.43). Catalysed by 3-hexulose-6-phosphate synthase: hxlA (PP175_13575).
2. D-arabino-Hex-3-ulose 6-phosphate <=> D-Fructose 6-phosphate (R05339, EC 5.3.1.27). Catalysed by 6-phospho-3-hexuloisomerase: hxlB (PP175_13580).
3. D-Fructose 6-phosphate <=> D-Fructose 1,6-bisphosphate. Reaction R00756 (pfkA), as in step 3 of reaction sequence 7.
4. D-Fructose 1,6-bisphosphate <=> D-Glyceraldehyde 3-phosphate. Reaction R01068 (fba), as in step 7 of reaction sequence 6.

## Reaction sequence 19 (genes listed for only part of it)
1. Pantothenate <=> D-4'-Phosphopantothenate. Reaction R03018.
2. D-4'-Phosphopantothenate <=> (R)-4'-Phosphopantothenoyl-L-cysteine. CTP + D-4'-Phosphopantothenate + L-Cysteine <=> CMP + Diphosphate + (R)-4'-Phosphopantothenoyl-L-cysteine (R04231, EC 6.3.2.5). Catalysed by phosphopantothenoylcysteine decarboxylase / phosphopantothenate---cysteine ligase: coaBC (PP175_16695).
3. (R)-4'-Phosphopantothenoyl-L-cysteine <=> Pantetheine 4'-phosphate. (R)-4'-Phosphopantothenoyl-L-cysteine <=> Pantetheine 4'-phosphate + CO2 (R03269, EC 4.1.1.36). Catalysed by phosphopantothenoylcysteine decarboxylase / phosphopantothenate---cysteine ligase: coaBC.
4. Pantetheine 4'-phosphate <=> Dephospho-CoA. ATP + Pantetheine 4'-phosphate <=> Diphosphate + Dephospho-CoA (R03035, EC 2.7.7.3). Catalysed by pantetheine-phosphate adenylyltransferase: coaD (PP175_16590).
5. Dephospho-CoA <=> CoA. ATP + Dephospho-CoA <=> ADP + CoA (R00130, EC 2.7.1.24). Catalysed by dephospho-CoA kinase: coaE (PP175_06125).

## Reaction sequence 20 (genes listed for only part of it)
1. D-Glucose 1-phosphate <=> UDP-glucose. UTP + D-Glucose 1-phosphate <=> Diphosphate + UDP-glucose (R00289, EC 2.7.7.9). Catalysed by UTP--glucose-1-phosphate uridylyltransferase: galU (PP175_06765), galU (PP175_23895).
2. UDP-glucose <=> Amylose. Reaction R00292.
3. From the substrate of step 1: D-Glucose 1-phosphate <=> ADP-glucose. ATP + D-Glucose 1-phosphate <=> Diphosphate + ADP-glucose (R00948, EC 2.7.7.27). Catalysed by glucose-1-phosphate adenylyltransferase: PP175_14790.
4. ADP-glucose <=> Amylose. ADP-glucose + Amylose <=> ADP + Amylose (R02421, EC 2.4.1.21). Catalysed by starch synthase: glgA (PP175_14780).
5. Amylose <=> Starch (R02110, EC 2.4.1.18). Catalysed by 1,4-alpha-glucan branching enzyme: glgB (PP175_14795).

## Reaction sequence 21
1. 5-(2-Hydroxyethyl)-4-methylthiazole <=> 4-Methyl-5-(2-phosphooxyethyl)thiazole. ATP + 5-(2-Hydroxyethyl)-4-methylthiazole <=> ADP + 4-Methyl-5-(2-phosphooxyethyl)thiazole (R04448, EC 2.7.1.50). Catalysed by hydroxyethylthiazole kinase: thiM (PP175_02600).
2. New starting compound: 4-Amino-5-hydroxymethyl-2-methylpyrimidine <=> 4-Amino-2-methyl-5-(phosphooxymethyl)pyrimidine. ATP + 4-Amino-5-hydroxymethyl-2-methylpyrimidine <=> ADP + 4-Amino-2-methyl-5-(phosphooxymethyl)pyrimidine (R03471, EC 2.7.1.49). Catalysed by hydroxymethylpyrimidine/phosphomethylpyrimidine kinase: thiD (PP175_02605).
3. 4-Amino-2-methyl-5-(phosphooxymethyl)pyrimidine <=> 4-Amino-5-hydroxymethyl-2-methylpyrimidine diphosphate. ATP + 4-Amino-2-methyl-5-(phosphooxymethyl)pyrimidine <=> ADP + 4-Amino-5-hydroxymethyl-2-methylpyrimidine diphosphate (R04509, EC 2.7.4.7). Catalysed by hydroxymethylpyrimidine/phosphomethylpyrimidine kinase: thiD.
4. 4-Amino-5-hydroxymethyl-2-methylpyrimidine diphosphate + 4-Methyl-5-(2-phosphooxyethyl)thiazole <=> Thiamin monophosphate. 4-Amino-5-hydroxymethyl-2-methylpyrimidine diphosphate + 4-Methyl-5-(2-phosphooxyethyl)thiazole <=> Diphosphate + Thiamin monophosphate (R03223, EC 2.5.1.3). Catalysed by thiamine-phosphate pyrophosphorylase: thiE (PP175_02610).

## Reaction sequence 22 (genes listed for only part of it)
1. L-Histidine <=> Urocanate. L-Histidine <=> Urocanate + Ammonia (R01168, EC 4.3.1.3). Catalysed by histidine ammonia-lyase: hutH (PP175_24735).
2. Urocanate <=> 4-Imidazolone-5-propanoate. 4-Imidazolone-5-propanoate <=> Urocanate + H2O (R02914, EC 4.2.1.49). Catalysed by urocanate hydratase: hutU (PP175_00110).
3. 4-Imidazolone-5-propanoate <=> N-Formimino-L-glutamate. 4-Imidazolone-5-propanoate + H2O <=> N-Formimino-L-glutamate (R02288, EC 3.5.2.7). Catalysed by imidazolonepropionase: hutI (PP175_00105).
4. N-Formimino-L-glutamate <=> N-Formyl-L-glutamate. Reaction R02286.
5. N-Formyl-L-glutamate <=> L-Glutamate. Reaction R00525.

## Reaction sequence 23 (genes listed for only part of it)
1. L-Valine <=> 3-Methyl-2-oxobutanoic acid. Reaction R01214.
2. 3-Methyl-2-oxobutanoic acid <=> 2-Dehydropantoate. 5,10-Methylenetetrahydrofolate + 3-Methyl-2-oxobutanoic acid + H2O <=> Tetrahydrofolate + 2-Dehydropantoate (R01226, EC 2.1.2.11). Catalysed by 3-methyl-2-oxobutanoate hydroxymethyltransferase: panB (PP175_09460).
3. 2-Dehydropantoate <=> (R)-Pantoate. Reaction R02472.
4. New starting compound: L-Aspartate <=> beta-Alanine. L-Aspartate <=> beta-Alanine + CO2 (R00489, EC 4.1.1.11). Catalysed by aspartate 1-decarboxylase: PP175_15555.
5. (R)-Pantoate + beta-Alanine <=> Pantothenate. ATP + (R)-Pantoate + beta-Alanine <=> AMP + Diphosphate + Pantothenate (R02473, EC 6.3.2.1). Catalysed by pantoate--beta-alanine ligase: panC (PP175_09465).

## Reaction sequence 24 (genes listed for only part of it)
1. Sulfate <=> Adenylyl sulfate. ATP + Sulfate <=> Diphosphate + Adenylyl sulfate (R00529, EC 2.7.7.4). Catalysed by sulfate adenylyltransferase: sat (PP175_05005).
2. Adenylyl sulfate <=> 3'-Phosphoadenylyl sulfate. ATP + Adenylyl sulfate <=> ADP + 3'-Phosphoadenylyl sulfate (R00509, EC 2.7.1.25). Catalysed by adenylylsulfate kinase: cysC (PP175_05010).
3. 3'-Phosphoadenylyl sulfate <=> Sulfite. Reaction R02021.
4. Sulfite <=> Hydrogen sulfide. Hydrogen sulfide + 3 NADP+ + 3 H2O <=> Sulfite + 3 NADPH + 3 H+ (R00858, EC 1.8.1.2). Catalysed by sulfite reductase (NADPH) hemoprotein beta-component: cysI (PP175_12455).

The pathway described above: Metabolic pathways - Aneurinibacillus sp. Ricciae_BoGa-3
KEGG pathway aneu01100
Class: Pathway map
